Reactions with no subsystem in Komagataella phaffii GS115 (part 90 of 116)
Subsystem of pcSecPichia_NG (edkerk/pcSecYeastSpecies), a genome-scale metabolic model of Komagataella phaffii GS115. It holds 18053 reactions and 849 genes.

15856. r_PAS_chr3_0429_peptide_translation
   1226 H2O + 613 ATP + 613 GTP + 14 L-Tyrosyl-tRNA(Tyr) + 11 L-Alanyl-tRNA(Ala) + 9 L-Arginyl-tRNA(Arg) + 22 L-Asparaginyl-tRNA(Asn) + 3 L-Cysteinyl-tRNA(Cys) + 11 L-Glutaminyl-tRNA(Gln) + 22 Glycyl-tRNA(Gly) + 6 L-Histidyl-tRNA(His) + 20 L-Isoleucyl-tRNA(Ile) + 39 L-Leucyl-tRNA(Leu) + 20 L-Lysine-tRNA (Lys) + 10 L-Methionyl-tRNA (Met) + 11 L-Phenylalanyl-tRNA(Phe) + 13 L-Prolyl-tRNA(Pro) + 28 L-Seryl-tRNA(Ser) + 23 L-Threonyl-tRNA(Thr) + 5 L-Tryptophanyl-tRNA(Trp) + 21 L-Valyl-tRNA(Val) + 7 L-Aspartyl-tRNA(Asp) + 11 L-Glutamyl-tRNA(Glu) => 1226 H+ + 1226 Phosphate + 613 ADP + 613 GDP + 14 tRNA(Tyr) + 11 tRNA(Ala) + 9 tRNA(Arg) + 22 tRNA(Asn) + 3 tRNA(Cys) + 11 tRNA(Gln) + 22 tRNA(Gly) + 6 tRNA(His) + 20 tRNA(Ile) + 39 tRNA(Leu) + 20 tRNA(Lys) + 10 tRNA(Met) + 11 tRNA(Phe) + 13 tRNA(Pro) + 28 tRNA(Ser) + 23 tRNA(Thr) + 5 tRNA(Trp) + 21 tRNA(Val) + 7 tRNA(Asp) + 11 tRNA (Glu) + PAS_chr3_0429_peptide  (cytoplasm)

15857. r_PAS_chr3_0434_peptide_translation
   2806 H2O + 1403 ATP + 1403 GTP + 30 L-Tyrosyl-tRNA(Tyr) + 46 L-Alanyl-tRNA(Ala) + 21 L-Arginyl-tRNA(Arg) + 44 L-Asparaginyl-tRNA(Asn) + 10 L-Cysteinyl-tRNA(Cys) + 23 L-Glutaminyl-tRNA(Gln) + 42 Glycyl-tRNA(Gly) + 9 L-Histidyl-tRNA(His) + 41 L-Isoleucyl-tRNA(Ile) + 76 L-Leucyl-tRNA(Leu) + 45 L-Lysine-tRNA (Lys) + 8 L-Methionyl-tRNA (Met) + 47 L-Phenylalanyl-tRNA(Phe) + 24 L-Prolyl-tRNA(Pro) + 72 L-Seryl-tRNA(Ser) + 40 L-Threonyl-tRNA(Thr) + 4 L-Tryptophanyl-tRNA(Trp) + 37 L-Valyl-tRNA(Val) + 44 L-Aspartyl-tRNA(Asp) + 38 L-Glutamyl-tRNA(Glu) => 2806 H+ + 2806 Phosphate + 1403 ADP + 1403 GDP + 30 tRNA(Tyr) + 46 tRNA(Ala) + 21 tRNA(Arg) + 44 tRNA(Asn) + 10 tRNA(Cys) + 23 tRNA(Gln) + 42 tRNA(Gly) + 9 tRNA(His) + 41 tRNA(Ile) + 76 tRNA(Leu) + 45 tRNA(Lys) + 8 tRNA(Met) + 47 tRNA(Phe) + 24 tRNA(Pro) + 72 tRNA(Ser) + 40 tRNA(Thr) + 4 tRNA(Trp) + 37 tRNA(Val) + 44 tRNA(Asp) + 38 tRNA (Glu) + PAS_chr3_0434_peptide  (cytoplasm)

15858. r_PAS_chr3_0440_peptide_translation
   2214 H2O + 1107 ATP + 1107 GTP + 15 L-Tyrosyl-tRNA(Tyr) + 47 L-Alanyl-tRNA(Ala) + 22 L-Arginyl-tRNA(Arg) + 24 L-Asparaginyl-tRNA(Asn) + 5 L-Cysteinyl-tRNA(Cys) + 20 L-Glutaminyl-tRNA(Gln) + 44 Glycyl-tRNA(Gly) + 12 L-Histidyl-tRNA(His) + 36 L-Isoleucyl-tRNA(Ile) + 51 L-Leucyl-tRNA(Leu) + 27 L-Lysine-tRNA (Lys) + 19 L-Methionyl-tRNA (Met) + 42 L-Phenylalanyl-tRNA(Phe) + 20 L-Prolyl-tRNA(Pro) + 34 L-Seryl-tRNA(Ser) + 25 L-Threonyl-tRNA(Thr) + 14 L-Tryptophanyl-tRNA(Trp) + 43 L-Valyl-tRNA(Val) + 31 L-Aspartyl-tRNA(Asp) + 22 L-Glutamyl-tRNA(Glu) => 2214 H+ + 2214 Phosphate + 1107 ADP + 1107 GDP + 15 tRNA(Tyr) + 47 tRNA(Ala) + 22 tRNA(Arg) + 24 tRNA(Asn) + 5 tRNA(Cys) + 20 tRNA(Gln) + 44 tRNA(Gly) + 12 tRNA(His) + 36 tRNA(Ile) + 51 tRNA(Leu) + 27 tRNA(Lys) + 19 tRNA(Met) + 42 tRNA(Phe) + 20 tRNA(Pro) + 34 tRNA(Ser) + 25 tRNA(Thr) + 14 tRNA(Trp) + 43 tRNA(Val) + 31 tRNA(Asp) + 22 tRNA (Glu) + PAS_chr3_0440_peptide  (cytoplasm)

15859. r_PAS_chr3_0446_peptide_translation
   1422 H2O + 711 ATP + 711 GTP + 9 L-Tyrosyl-tRNA(Tyr) + 31 L-Alanyl-tRNA(Ala) + 10 L-Arginyl-tRNA(Arg) + 19 L-Asparaginyl-tRNA(Asn) + L-Cysteinyl-tRNA(Cys) + 11 L-Glutaminyl-tRNA(Gln) + 14 Glycyl-tRNA(Gly) + 7 L-Histidyl-tRNA(His) + 20 L-Isoleucyl-tRNA(Ile) + 35 L-Leucyl-tRNA(Leu) + 33 L-Lysine-tRNA (Lys) + 3 L-Methionyl-tRNA (Met) + 13 L-Phenylalanyl-tRNA(Phe) + 18 L-Prolyl-tRNA(Pro) + 24 L-Seryl-tRNA(Ser) + 21 L-Threonyl-tRNA(Thr) + 3 L-Tryptophanyl-tRNA(Trp) + 36 L-Valyl-tRNA(Val) + 26 L-Aspartyl-tRNA(Asp) + 21 L-Glutamyl-tRNA(Glu) => 1422 H+ + 1422 Phosphate + 711 ADP + 711 GDP + 9 tRNA(Tyr) + 31 tRNA(Ala) + 10 tRNA(Arg) + 19 tRNA(Asn) + tRNA(Cys) + 11 tRNA(Gln) + 14 tRNA(Gly) + 7 tRNA(His) + 20 tRNA(Ile) + 35 tRNA(Leu) + 33 tRNA(Lys) + 3 tRNA(Met) + 13 tRNA(Phe) + 18 tRNA(Pro) + 24 tRNA(Ser) + 21 tRNA(Thr) + 3 tRNA(Trp) + 36 tRNA(Val) + 26 tRNA(Asp) + 21 tRNA (Glu) + PAS_chr3_0446_peptide  (cytoplasm)

15860. r_PAS_chr3_0447_peptide_translation
   1422 H2O + 711 ATP + 711 GTP + 9 L-Tyrosyl-tRNA(Tyr) + 29 L-Alanyl-tRNA(Ala) + 13 L-Arginyl-tRNA(Arg) + 19 L-Asparaginyl-tRNA(Asn) + 10 L-Glutaminyl-tRNA(Gln) + 12 Glycyl-tRNA(Gly) + 6 L-Histidyl-tRNA(His) + 19 L-Isoleucyl-tRNA(Ile) + 37 L-Leucyl-tRNA(Leu) + 31 L-Lysine-tRNA (Lys) + 3 L-Methionyl-tRNA (Met) + 17 L-Phenylalanyl-tRNA(Phe) + 19 L-Prolyl-tRNA(Pro) + 26 L-Seryl-tRNA(Ser) + 19 L-Threonyl-tRNA(Thr) + 3 L-Tryptophanyl-tRNA(Trp) + 34 L-Valyl-tRNA(Val) + 26 L-Aspartyl-tRNA(Asp) + 23 L-Glutamyl-tRNA(Glu) => 1422 H+ + 1422 Phosphate + 711 ADP + 711 GDP + 9 tRNA(Tyr) + 29 tRNA(Ala) + 13 tRNA(Arg) + 19 tRNA(Asn) + 10 tRNA(Gln) + 12 tRNA(Gly) + 6 tRNA(His) + 19 tRNA(Ile) + 37 tRNA(Leu) + 31 tRNA(Lys) + 3 tRNA(Met) + 17 tRNA(Phe) + 19 tRNA(Pro) + 26 tRNA(Ser) + 19 tRNA(Thr) + 3 tRNA(Trp) + 34 tRNA(Val) + 26 tRNA(Asp) + 23 tRNA (Glu) + PAS_chr3_0447_peptide  (cytoplasm)

15861. r_PAS_chr3_0448_peptide_translation
   1422 H2O + 711 ATP + 711 GTP + 8 L-Tyrosyl-tRNA(Tyr) + 29 L-Alanyl-tRNA(Ala) + 13 L-Arginyl-tRNA(Arg) + 19 L-Asparaginyl-tRNA(Asn) + L-Cysteinyl-tRNA(Cys) + 11 L-Glutaminyl-tRNA(Gln) + 15 Glycyl-tRNA(Gly) + 6 L-Histidyl-tRNA(His) + 15 L-Isoleucyl-tRNA(Ile) + 37 L-Leucyl-tRNA(Leu) + 30 L-Lysine-tRNA (Lys) + 4 L-Methionyl-tRNA (Met) + 16 L-Phenylalanyl-tRNA(Phe) + 19 L-Prolyl-tRNA(Pro) + 22 L-Seryl-tRNA(Ser) + 22 L-Threonyl-tRNA(Thr) + 3 L-Tryptophanyl-tRNA(Trp) + 37 L-Valyl-tRNA(Val) + 28 L-Aspartyl-tRNA(Asp) + 20 L-Glutamyl-tRNA(Glu) => 1422 H+ + 1422 Phosphate + 711 ADP + 711 GDP + 8 tRNA(Tyr) + 29 tRNA(Ala) + 13 tRNA(Arg) + 19 tRNA(Asn) + tRNA(Cys) + 11 tRNA(Gln) + 15 tRNA(Gly) + 6 tRNA(His) + 15 tRNA(Ile) + 37 tRNA(Leu) + 30 tRNA(Lys) + 4 tRNA(Met) + 16 tRNA(Phe) + 19 tRNA(Pro) + 22 tRNA(Ser) + 22 tRNA(Thr) + 3 tRNA(Trp) + 37 tRNA(Val) + 28 tRNA(Asp) + 20 tRNA (Glu) + PAS_chr3_0448_peptide  (cytoplasm)

15862. r_PAS_chr3_0449_peptide_translation
   1422 H2O + 711 ATP + 711 GTP + 9 L-Tyrosyl-tRNA(Tyr) + 28 L-Alanyl-tRNA(Ala) + 11 L-Arginyl-tRNA(Arg) + 20 L-Asparaginyl-tRNA(Asn) + 11 L-Glutaminyl-tRNA(Gln) + 15 Glycyl-tRNA(Gly) + 7 L-Histidyl-tRNA(His) + 19 L-Isoleucyl-tRNA(Ile) + 34 L-Leucyl-tRNA(Leu) + 32 L-Lysine-tRNA (Lys) + 2 L-Methionyl-tRNA (Met) + 16 L-Phenylalanyl-tRNA(Phe) + 17 L-Prolyl-tRNA(Pro) + 28 L-Seryl-tRNA(Ser) + 20 L-Threonyl-tRNA(Thr) + 3 L-Tryptophanyl-tRNA(Trp) + 36 L-Valyl-tRNA(Val) + 25 L-Aspartyl-tRNA(Asp) + 22 L-Glutamyl-tRNA(Glu) => 1422 H+ + 1422 Phosphate + 711 ADP + 711 GDP + 9 tRNA(Tyr) + 28 tRNA(Ala) + 11 tRNA(Arg) + 20 tRNA(Asn) + 11 tRNA(Gln) + 15 tRNA(Gly) + 7 tRNA(His) + 19 tRNA(Ile) + 34 tRNA(Leu) + 32 tRNA(Lys) + 2 tRNA(Met) + 16 tRNA(Phe) + 17 tRNA(Pro) + 28 tRNA(Ser) + 20 tRNA(Thr) + 3 tRNA(Trp) + 36 tRNA(Val) + 25 tRNA(Asp) + 22 tRNA (Glu) + PAS_chr3_0449_peptide  (cytoplasm)

15863. r_PAS_chr3_0454_peptide_translation
   1154 H2O + 577 ATP + 577 GTP + 14 L-Tyrosyl-tRNA(Tyr) + 18 L-Alanyl-tRNA(Ala) + 7 L-Arginyl-tRNA(Arg) + 16 L-Asparaginyl-tRNA(Asn) + 5 L-Cysteinyl-tRNA(Cys) + 9 L-Glutaminyl-tRNA(Gln) + 10 Glycyl-tRNA(Gly) + 6 L-Histidyl-tRNA(His) + 23 L-Isoleucyl-tRNA(Ile) + 40 L-Leucyl-tRNA(Leu) + 12 L-Lysine-tRNA (Lys) + 6 L-Methionyl-tRNA (Met) + 19 L-Phenylalanyl-tRNA(Phe) + 9 L-Prolyl-tRNA(Pro) + 32 L-Seryl-tRNA(Ser) + 14 L-Threonyl-tRNA(Thr) + 8 L-Tryptophanyl-tRNA(Trp) + 27 L-Valyl-tRNA(Val) + 8 L-Aspartyl-tRNA(Asp) + 5 L-Glutamyl-tRNA(Glu) => 1154 H+ + 1154 Phosphate + 577 ADP + 577 GDP + 14 tRNA(Tyr) + 18 tRNA(Ala) + 7 tRNA(Arg) + 16 tRNA(Asn) + 5 tRNA(Cys) + 9 tRNA(Gln) + 10 tRNA(Gly) + 6 tRNA(His) + 23 tRNA(Ile) + 40 tRNA(Leu) + 12 tRNA(Lys) + 6 tRNA(Met) + 19 tRNA(Phe) + 9 tRNA(Pro) + 32 tRNA(Ser) + 14 tRNA(Thr) + 8 tRNA(Trp) + 27 tRNA(Val) + 8 tRNA(Asp) + 5 tRNA (Glu) + PAS_chr3_0454_peptide  (cytoplasm)

15864. r_PAS_chr3_0456_peptide_translation
   2246 H2O + 1123 ATP + 1123 GTP + 13 L-Tyrosyl-tRNA(Tyr) + 55 L-Alanyl-tRNA(Ala) + 13 L-Arginyl-tRNA(Arg) + 33 L-Asparaginyl-tRNA(Asn) + 23 L-Glutaminyl-tRNA(Gln) + 38 Glycyl-tRNA(Gly) + 19 L-Histidyl-tRNA(His) + 26 L-Isoleucyl-tRNA(Ile) + 48 L-Leucyl-tRNA(Leu) + 38 L-Lysine-tRNA (Lys) + 9 L-Methionyl-tRNA (Met) + 40 L-Phenylalanyl-tRNA(Phe) + 19 L-Prolyl-tRNA(Pro) + 38 L-Seryl-tRNA(Ser) + 39 L-Threonyl-tRNA(Thr) + 8 L-Tryptophanyl-tRNA(Trp) + 38 L-Valyl-tRNA(Val) + 27 L-Aspartyl-tRNA(Asp) + 37 L-Glutamyl-tRNA(Glu) => 2246 H+ + 2246 Phosphate + 1123 ADP + 1123 GDP + 13 tRNA(Tyr) + 55 tRNA(Ala) + 13 tRNA(Arg) + 33 tRNA(Asn) + 23 tRNA(Gln) + 38 tRNA(Gly) + 19 tRNA(His) + 26 tRNA(Ile) + 48 tRNA(Leu) + 38 tRNA(Lys) + 9 tRNA(Met) + 40 tRNA(Phe) + 19 tRNA(Pro) + 38 tRNA(Ser) + 39 tRNA(Thr) + 8 tRNA(Trp) + 38 tRNA(Val) + 27 tRNA(Asp) + 37 tRNA (Glu) + PAS_chr3_0456_peptide  (cytoplasm)

15865. r_PAS_chr3_0460_peptide_translation
   934 H2O + 467 ATP + 467 GTP + 4 L-Tyrosyl-tRNA(Tyr) + 26 L-Alanyl-tRNA(Ala) + 9 L-Arginyl-tRNA(Arg) + 9 L-Asparaginyl-tRNA(Asn) + L-Cysteinyl-tRNA(Cys) + 21 L-Glutaminyl-tRNA(Gln) + 9 Glycyl-tRNA(Gly) + L-Histidyl-tRNA(His) + 14 L-Isoleucyl-tRNA(Ile) + 24 L-Leucyl-tRNA(Leu) + 17 L-Lysine-tRNA (Lys) + 2 L-Methionyl-tRNA (Met) + 7 L-Phenylalanyl-tRNA(Phe) + 5 L-Prolyl-tRNA(Pro) + 23 L-Seryl-tRNA(Ser) + 11 L-Threonyl-tRNA(Thr) + 2 L-Tryptophanyl-tRNA(Trp) + 25 L-Valyl-tRNA(Val) + 7 L-Aspartyl-tRNA(Asp) + 16 L-Glutamyl-tRNA(Glu) => 934 H+ + 934 Phosphate + 467 ADP + 467 GDP + 4 tRNA(Tyr) + 26 tRNA(Ala) + 9 tRNA(Arg) + 9 tRNA(Asn) + tRNA(Cys) + 21 tRNA(Gln) + 9 tRNA(Gly) + tRNA(His) + 14 tRNA(Ile) + 24 tRNA(Leu) + 17 tRNA(Lys) + 2 tRNA(Met) + 7 tRNA(Phe) + 5 tRNA(Pro) + 23 tRNA(Ser) + 11 tRNA(Thr) + 2 tRNA(Trp) + 25 tRNA(Val) + 7 tRNA(Asp) + 16 tRNA (Glu) + PAS_chr3_0460_peptide  (cytoplasm)

15866. r_PAS_chr3_0462_peptide_translation
   3930 H2O + 1965 ATP + 1965 GTP + 35 L-Tyrosyl-tRNA(Tyr) + 67 L-Alanyl-tRNA(Ala) + 39 L-Arginyl-tRNA(Arg) + 44 L-Asparaginyl-tRNA(Asn) + 6 L-Cysteinyl-tRNA(Cys) + 26 L-Glutaminyl-tRNA(Gln) + 81 Glycyl-tRNA(Gly) + 20 L-Histidyl-tRNA(His) + 66 L-Isoleucyl-tRNA(Ile) + 76 L-Leucyl-tRNA(Leu) + 83 L-Lysine-tRNA (Lys) + 11 L-Methionyl-tRNA (Met) + 46 L-Phenylalanyl-tRNA(Phe) + 36 L-Prolyl-tRNA(Pro) + 63 L-Seryl-tRNA(Ser) + 51 L-Threonyl-tRNA(Thr) + 9 L-Tryptophanyl-tRNA(Trp) + 76 L-Valyl-tRNA(Val) + 66 L-Aspartyl-tRNA(Asp) + 81 L-Glutamyl-tRNA(Glu) => 3930 H+ + 3930 Phosphate + 1965 ADP + 1965 GDP + 35 tRNA(Tyr) + 67 tRNA(Ala) + 39 tRNA(Arg) + 44 tRNA(Asn) + 6 tRNA(Cys) + 26 tRNA(Gln) + 81 tRNA(Gly) + 20 tRNA(His) + 66 tRNA(Ile) + 76 tRNA(Leu) + 83 tRNA(Lys) + 11 tRNA(Met) + 46 tRNA(Phe) + 36 tRNA(Pro) + 63 tRNA(Ser) + 51 tRNA(Thr) + 9 tRNA(Trp) + 76 tRNA(Val) + 66 tRNA(Asp) + 81 tRNA (Glu) + PAS_chr3_0462_peptide  (cytoplasm)

15867. r_PAS_chr3_0467_peptide_translation
   2110 H2O + 1055 ATP + 1055 GTP + 29 L-Tyrosyl-tRNA(Tyr) + 25 L-Alanyl-tRNA(Ala) + 24 L-Arginyl-tRNA(Arg) + 21 L-Asparaginyl-tRNA(Asn) + 3 L-Cysteinyl-tRNA(Cys) + 19 L-Glutaminyl-tRNA(Gln) + 22 Glycyl-tRNA(Gly) + 10 L-Histidyl-tRNA(His) + 35 L-Isoleucyl-tRNA(Ile) + 69 L-Leucyl-tRNA(Leu) + 34 L-Lysine-tRNA (Lys) + 26 L-Methionyl-tRNA (Met) + 42 L-Phenylalanyl-tRNA(Phe) + 17 L-Prolyl-tRNA(Pro) + 40 L-Seryl-tRNA(Ser) + 26 L-Threonyl-tRNA(Thr) + 14 L-Tryptophanyl-tRNA(Trp) + 26 L-Valyl-tRNA(Val) + 20 L-Aspartyl-tRNA(Asp) + 25 L-Glutamyl-tRNA(Glu) => 2110 H+ + 2110 Phosphate + 1055 ADP + 1055 GDP + 29 tRNA(Tyr) + 25 tRNA(Ala) + 24 tRNA(Arg) + 21 tRNA(Asn) + 3 tRNA(Cys) + 19 tRNA(Gln) + 22 tRNA(Gly) + 10 tRNA(His) + 35 tRNA(Ile) + 69 tRNA(Leu) + 34 tRNA(Lys) + 26 tRNA(Met) + 42 tRNA(Phe) + 17 tRNA(Pro) + 40 tRNA(Ser) + 26 tRNA(Thr) + 14 tRNA(Trp) + 26 tRNA(Val) + 20 tRNA(Asp) + 25 tRNA (Glu) + PAS_chr3_0467_peptide  (cytoplasm)

15868. r_PAS_chr3_0471_peptide_translation
   1430 H2O + 715 ATP + 715 GTP + 4 L-Tyrosyl-tRNA(Tyr) + 24 L-Alanyl-tRNA(Ala) + 19 L-Arginyl-tRNA(Arg) + 11 L-Asparaginyl-tRNA(Asn) + 10 L-Cysteinyl-tRNA(Cys) + 11 L-Glutaminyl-tRNA(Gln) + 30 Glycyl-tRNA(Gly) + 5 L-Histidyl-tRNA(His) + 27 L-Isoleucyl-tRNA(Ile) + 33 L-Leucyl-tRNA(Leu) + 23 L-Lysine-tRNA (Lys) + 6 L-Methionyl-tRNA (Met) + 12 L-Phenylalanyl-tRNA(Phe) + 20 L-Prolyl-tRNA(Pro) + 27 L-Seryl-tRNA(Ser) + 11 L-Threonyl-tRNA(Thr) + 2 L-Tryptophanyl-tRNA(Trp) + 33 L-Valyl-tRNA(Val) + 20 L-Aspartyl-tRNA(Asp) + 29 L-Glutamyl-tRNA(Glu) => 1430 H+ + 1430 Phosphate + 715 ADP + 715 GDP + 4 tRNA(Tyr) + 24 tRNA(Ala) + 19 tRNA(Arg) + 11 tRNA(Asn) + 10 tRNA(Cys) + 11 tRNA(Gln) + 30 tRNA(Gly) + 5 tRNA(His) + 27 tRNA(Ile) + 33 tRNA(Leu) + 23 tRNA(Lys) + 6 tRNA(Met) + 12 tRNA(Phe) + 20 tRNA(Pro) + 27 tRNA(Ser) + 11 tRNA(Thr) + 2 tRNA(Trp) + 33 tRNA(Val) + 20 tRNA(Asp) + 29 tRNA (Glu) + PAS_chr3_0471_peptide  (cytoplasm)

15869. r_PAS_chr3_0482_peptide_translation
   2046 H2O + 1023 ATP + 1023 GTP + 23 L-Tyrosyl-tRNA(Tyr) + 32 L-Alanyl-tRNA(Ala) + 21 L-Arginyl-tRNA(Arg) + 21 L-Asparaginyl-tRNA(Asn) + 11 L-Cysteinyl-tRNA(Cys) + 22 L-Glutaminyl-tRNA(Gln) + 32 Glycyl-tRNA(Gly) + 8 L-Histidyl-tRNA(His) + 43 L-Isoleucyl-tRNA(Ile) + 54 L-Leucyl-tRNA(Leu) + 36 L-Lysine-tRNA (Lys) + 8 L-Methionyl-tRNA (Met) + 18 L-Phenylalanyl-tRNA(Phe) + 33 L-Prolyl-tRNA(Pro) + 31 L-Seryl-tRNA(Ser) + 31 L-Threonyl-tRNA(Thr) + 3 L-Tryptophanyl-tRNA(Trp) + 27 L-Valyl-tRNA(Val) + 27 L-Aspartyl-tRNA(Asp) + 30 L-Glutamyl-tRNA(Glu) => 2046 H+ + 2046 Phosphate + 1023 ADP + 1023 GDP + 23 tRNA(Tyr) + 32 tRNA(Ala) + 21 tRNA(Arg) + 21 tRNA(Asn) + 11 tRNA(Cys) + 22 tRNA(Gln) + 32 tRNA(Gly) + 8 tRNA(His) + 43 tRNA(Ile) + 54 tRNA(Leu) + 36 tRNA(Lys) + 8 tRNA(Met) + 18 tRNA(Phe) + 33 tRNA(Pro) + 31 tRNA(Ser) + 31 tRNA(Thr) + 3 tRNA(Trp) + 27 tRNA(Val) + 27 tRNA(Asp) + 30 tRNA (Glu) + PAS_chr3_0482_peptide  (cytoplasm)

15870. r_PAS_chr3_0489_peptide_translation
   3418 H2O + 1709 ATP + 1709 GTP + 43 L-Tyrosyl-tRNA(Tyr) + 55 L-Alanyl-tRNA(Ala) + 32 L-Arginyl-tRNA(Arg) + 30 L-Asparaginyl-tRNA(Asn) + 7 L-Cysteinyl-tRNA(Cys) + 17 L-Glutaminyl-tRNA(Gln) + 57 Glycyl-tRNA(Gly) + 21 L-Histidyl-tRNA(His) + 69 L-Isoleucyl-tRNA(Ile) + 73 L-Leucyl-tRNA(Leu) + 49 L-Lysine-tRNA (Lys) + 14 L-Methionyl-tRNA (Met) + 50 L-Phenylalanyl-tRNA(Phe) + 44 L-Prolyl-tRNA(Pro) + 74 L-Seryl-tRNA(Ser) + 45 L-Threonyl-tRNA(Thr) + 15 L-Tryptophanyl-tRNA(Trp) + 73 L-Valyl-tRNA(Val) + 45 L-Aspartyl-tRNA(Asp) + 41 L-Glutamyl-tRNA(Glu) => 3418 H+ + 3418 Phosphate + 1709 ADP + 1709 GDP + 43 tRNA(Tyr) + 55 tRNA(Ala) + 32 tRNA(Arg) + 30 tRNA(Asn) + 7 tRNA(Cys) + 17 tRNA(Gln) + 57 tRNA(Gly) + 21 tRNA(His) + 69 tRNA(Ile) + 73 tRNA(Leu) + 49 tRNA(Lys) + 14 tRNA(Met) + 50 tRNA(Phe) + 44 tRNA(Pro) + 74 tRNA(Ser) + 45 tRNA(Thr) + 15 tRNA(Trp) + 73 tRNA(Val) + 45 tRNA(Asp) + 41 tRNA (Glu) + PAS_chr3_0489_peptide  (cytoplasm)

15871. r_PAS_chr3_0495_peptide_translation
   3262 H2O + 1631 ATP + 1631 GTP + 24 L-Tyrosyl-tRNA(Tyr) + 62 L-Alanyl-tRNA(Ala) + 22 L-Arginyl-tRNA(Arg) + 28 L-Asparaginyl-tRNA(Asn) + 7 L-Cysteinyl-tRNA(Cys) + 24 L-Glutaminyl-tRNA(Gln) + 38 Glycyl-tRNA(Gly) + 11 L-Histidyl-tRNA(His) + 83 L-Isoleucyl-tRNA(Ile) + 101 L-Leucyl-tRNA(Leu) + 46 L-Lysine-tRNA (Lys) + 20 L-Methionyl-tRNA (Met) + 41 L-Phenylalanyl-tRNA(Phe) + 37 L-Prolyl-tRNA(Pro) + 80 L-Seryl-tRNA(Ser) + 46 L-Threonyl-tRNA(Thr) + 13 L-Tryptophanyl-tRNA(Trp) + 59 L-Valyl-tRNA(Val) + 37 L-Aspartyl-tRNA(Asp) + 36 L-Glutamyl-tRNA(Glu) => 3262 H+ + 3262 Phosphate + 1631 ADP + 1631 GDP + 24 tRNA(Tyr) + 62 tRNA(Ala) + 22 tRNA(Arg) + 28 tRNA(Asn) + 7 tRNA(Cys) + 24 tRNA(Gln) + 38 tRNA(Gly) + 11 tRNA(His) + 83 tRNA(Ile) + 101 tRNA(Leu) + 46 tRNA(Lys) + 20 tRNA(Met) + 41 tRNA(Phe) + 37 tRNA(Pro) + 80 tRNA(Ser) + 46 tRNA(Thr) + 13 tRNA(Trp) + 59 tRNA(Val) + 37 tRNA(Asp) + 36 tRNA (Glu) + PAS_chr3_0495_peptide  (cytoplasm)

15872. r_PAS_chr3_0506_peptide_translation
   6186 H2O + 3093 ATP + 3093 GTP + 44 L-Tyrosyl-tRNA(Tyr) + 107 L-Alanyl-tRNA(Ala) + 61 L-Arginyl-tRNA(Arg) + 67 L-Asparaginyl-tRNA(Asn) + 17 L-Cysteinyl-tRNA(Cys) + 37 L-Glutaminyl-tRNA(Gln) + 114 Glycyl-tRNA(Gly) + 39 L-Histidyl-tRNA(His) + 110 L-Isoleucyl-tRNA(Ile) + 146 L-Leucyl-tRNA(Leu) + 111 L-Lysine-tRNA (Lys) + 30 L-Methionyl-tRNA (Met) + 62 L-Phenylalanyl-tRNA(Phe) + 61 L-Prolyl-tRNA(Pro) + 119 L-Seryl-tRNA(Ser) + 100 L-Threonyl-tRNA(Thr) + 13 L-Tryptophanyl-tRNA(Trp) + 123 L-Valyl-tRNA(Val) + 92 L-Aspartyl-tRNA(Asp) + 93 L-Glutamyl-tRNA(Glu) => 6186 H+ + 6186 Phosphate + 3093 ADP + 3093 GDP + 44 tRNA(Tyr) + 107 tRNA(Ala) + 61 tRNA(Arg) + 67 tRNA(Asn) + 17 tRNA(Cys) + 37 tRNA(Gln) + 114 tRNA(Gly) + 39 tRNA(His) + 110 tRNA(Ile) + 146 tRNA(Leu) + 111 tRNA(Lys) + 30 tRNA(Met) + 62 tRNA(Phe) + 61 tRNA(Pro) + 119 tRNA(Ser) + 100 tRNA(Thr) + 13 tRNA(Trp) + 123 tRNA(Val) + 92 tRNA(Asp) + 93 tRNA (Glu) + PAS_chr3_0506_peptide  (cytoplasm)

15873. r_PAS_chr3_0507_peptide_translation
   2118 H2O + 1059 ATP + 1059 GTP + 22 L-Tyrosyl-tRNA(Tyr) + 41 L-Alanyl-tRNA(Ala) + 18 L-Arginyl-tRNA(Arg) + 19 L-Asparaginyl-tRNA(Asn) + 9 L-Cysteinyl-tRNA(Cys) + 16 L-Glutaminyl-tRNA(Gln) + 21 Glycyl-tRNA(Gly) + 9 L-Histidyl-tRNA(His) + 45 L-Isoleucyl-tRNA(Ile) + 37 L-Leucyl-tRNA(Leu) + 43 L-Lysine-tRNA (Lys) + 20 L-Methionyl-tRNA (Met) + 28 L-Phenylalanyl-tRNA(Phe) + 30 L-Prolyl-tRNA(Pro) + 35 L-Seryl-tRNA(Ser) + 23 L-Threonyl-tRNA(Thr) + 10 L-Tryptophanyl-tRNA(Trp) + 37 L-Valyl-tRNA(Val) + 35 L-Aspartyl-tRNA(Asp) + 31 L-Glutamyl-tRNA(Glu) => 2118 H+ + 2118 Phosphate + 1059 ADP + 1059 GDP + 22 tRNA(Tyr) + 41 tRNA(Ala) + 18 tRNA(Arg) + 19 tRNA(Asn) + 9 tRNA(Cys) + 16 tRNA(Gln) + 21 tRNA(Gly) + 9 tRNA(His) + 45 tRNA(Ile) + 37 tRNA(Leu) + 43 tRNA(Lys) + 20 tRNA(Met) + 28 tRNA(Phe) + 30 tRNA(Pro) + 35 tRNA(Ser) + 23 tRNA(Thr) + 10 tRNA(Trp) + 37 tRNA(Val) + 35 tRNA(Asp) + 31 tRNA (Glu) + PAS_chr3_0507_peptide  (cytoplasm)

15874. r_PAS_chr3_0510_peptide_translation
   2238 H2O + 1119 ATP + 1119 GTP + 20 L-Tyrosyl-tRNA(Tyr) + 26 L-Alanyl-tRNA(Ala) + 34 L-Arginyl-tRNA(Arg) + 31 L-Asparaginyl-tRNA(Asn) + 3 L-Cysteinyl-tRNA(Cys) + 30 L-Glutaminyl-tRNA(Gln) + 19 Glycyl-tRNA(Gly) + 14 L-Histidyl-tRNA(His) + 33 L-Isoleucyl-tRNA(Ile) + 51 L-Leucyl-tRNA(Leu) + 56 L-Lysine-tRNA (Lys) + 9 L-Methionyl-tRNA (Met) + 14 L-Phenylalanyl-tRNA(Phe) + 20 L-Prolyl-tRNA(Pro) + 53 L-Seryl-tRNA(Ser) + 31 L-Threonyl-tRNA(Thr) + L-Tryptophanyl-tRNA(Trp) + 14 L-Valyl-tRNA(Val) + 40 L-Aspartyl-tRNA(Asp) + 60 L-Glutamyl-tRNA(Glu) => 2238 H+ + 2238 Phosphate + 1119 ADP + 1119 GDP + 20 tRNA(Tyr) + 26 tRNA(Ala) + 34 tRNA(Arg) + 31 tRNA(Asn) + 3 tRNA(Cys) + 30 tRNA(Gln) + 19 tRNA(Gly) + 14 tRNA(His) + 33 tRNA(Ile) + 51 tRNA(Leu) + 56 tRNA(Lys) + 9 tRNA(Met) + 14 tRNA(Phe) + 20 tRNA(Pro) + 53 tRNA(Ser) + 31 tRNA(Thr) + tRNA(Trp) + 14 tRNA(Val) + 40 tRNA(Asp) + 60 tRNA (Glu) + PAS_chr3_0510_peptide  (cytoplasm)

15875. r_PAS_chr3_0511_peptide_translation
   2170 H2O + 1085 ATP + 1085 GTP + 22 L-Tyrosyl-tRNA(Tyr) + 47 L-Alanyl-tRNA(Ala) + 12 L-Arginyl-tRNA(Arg) + 19 L-Asparaginyl-tRNA(Asn) + 15 L-Cysteinyl-tRNA(Cys) + 11 L-Glutaminyl-tRNA(Gln) + 36 Glycyl-tRNA(Gly) + 9 L-Histidyl-tRNA(His) + 44 L-Isoleucyl-tRNA(Ile) + 51 L-Leucyl-tRNA(Leu) + 20 L-Lysine-tRNA (Lys) + 13 L-Methionyl-tRNA (Met) + 48 L-Phenylalanyl-tRNA(Phe) + 18 L-Prolyl-tRNA(Pro) + 58 L-Seryl-tRNA(Ser) + 31 L-Threonyl-tRNA(Thr) + 12 L-Tryptophanyl-tRNA(Trp) + 40 L-Valyl-tRNA(Val) + 20 L-Aspartyl-tRNA(Asp) + 16 L-Glutamyl-tRNA(Glu) => 2170 H+ + 2170 Phosphate + 1085 ADP + 1085 GDP + 22 tRNA(Tyr) + 47 tRNA(Ala) + 12 tRNA(Arg) + 19 tRNA(Asn) + 15 tRNA(Cys) + 11 tRNA(Gln) + 36 tRNA(Gly) + 9 tRNA(His) + 44 tRNA(Ile) + 51 tRNA(Leu) + 20 tRNA(Lys) + 13 tRNA(Met) + 48 tRNA(Phe) + 18 tRNA(Pro) + 58 tRNA(Ser) + 31 tRNA(Thr) + 12 tRNA(Trp) + 40 tRNA(Val) + 20 tRNA(Asp) + 16 tRNA (Glu) + PAS_chr3_0511_peptide  (cytoplasm)

15876. r_PAS_chr3_0512_peptide_translation
   3106 H2O + 1553 ATP + 1553 GTP + 28 L-Tyrosyl-tRNA(Tyr) + 32 L-Alanyl-tRNA(Ala) + 28 L-Arginyl-tRNA(Arg) + 37 L-Asparaginyl-tRNA(Asn) + 3 L-Cysteinyl-tRNA(Cys) + 19 L-Glutaminyl-tRNA(Gln) + 40 Glycyl-tRNA(Gly) + 12 L-Histidyl-tRNA(His) + 41 L-Isoleucyl-tRNA(Ile) + 73 L-Leucyl-tRNA(Leu) + 52 L-Lysine-tRNA (Lys) + 13 L-Methionyl-tRNA (Met) + 29 L-Phenylalanyl-tRNA(Phe) + 44 L-Prolyl-tRNA(Pro) + 85 L-Seryl-tRNA(Ser) + 43 L-Threonyl-tRNA(Thr) + 4 L-Tryptophanyl-tRNA(Trp) + 40 L-Valyl-tRNA(Val) + 86 L-Aspartyl-tRNA(Asp) + 67 L-Glutamyl-tRNA(Glu) => 3106 H+ + 3106 Phosphate + 1553 ADP + 1553 GDP + 28 tRNA(Tyr) + 32 tRNA(Ala) + 28 tRNA(Arg) + 37 tRNA(Asn) + 3 tRNA(Cys) + 19 tRNA(Gln) + 40 tRNA(Gly) + 12 tRNA(His) + 41 tRNA(Ile) + 73 tRNA(Leu) + 52 tRNA(Lys) + 13 tRNA(Met) + 29 tRNA(Phe) + 44 tRNA(Pro) + 85 tRNA(Ser) + 43 tRNA(Thr) + 4 tRNA(Trp) + 40 tRNA(Val) + 86 tRNA(Asp) + 67 tRNA (Glu) + PAS_chr3_0512_peptide  (cytoplasm)

15877. r_PAS_chr3_0519_peptide_translation
   2218 H2O + 1109 ATP + 1109 GTP + 16 L-Tyrosyl-tRNA(Tyr) + 32 L-Alanyl-tRNA(Ala) + 12 L-Arginyl-tRNA(Arg) + 23 L-Asparaginyl-tRNA(Asn) + 3 L-Cysteinyl-tRNA(Cys) + 15 L-Glutaminyl-tRNA(Gln) + 39 Glycyl-tRNA(Gly) + 8 L-Histidyl-tRNA(His) + 57 L-Isoleucyl-tRNA(Ile) + 80 L-Leucyl-tRNA(Leu) + 25 L-Lysine-tRNA (Lys) + 9 L-Methionyl-tRNA (Met) + 41 L-Phenylalanyl-tRNA(Phe) + 19 L-Prolyl-tRNA(Pro) + 61 L-Seryl-tRNA(Ser) + 30 L-Threonyl-tRNA(Thr) + 8 L-Tryptophanyl-tRNA(Trp) + 45 L-Valyl-tRNA(Val) + 21 L-Aspartyl-tRNA(Asp) + 10 L-Glutamyl-tRNA(Glu) => 2218 H+ + 2218 Phosphate + 1109 ADP + 1109 GDP + 16 tRNA(Tyr) + 32 tRNA(Ala) + 12 tRNA(Arg) + 23 tRNA(Asn) + 3 tRNA(Cys) + 15 tRNA(Gln) + 39 tRNA(Gly) + 8 tRNA(His) + 57 tRNA(Ile) + 80 tRNA(Leu) + 25 tRNA(Lys) + 9 tRNA(Met) + 41 tRNA(Phe) + 19 tRNA(Pro) + 61 tRNA(Ser) + 30 tRNA(Thr) + 8 tRNA(Trp) + 45 tRNA(Val) + 21 tRNA(Asp) + 10 tRNA (Glu) + PAS_chr3_0519_peptide  (cytoplasm)

15878. r_PAS_chr3_0528_peptide_translation
   1782 H2O + 891 ATP + 891 GTP + 16 L-Tyrosyl-tRNA(Tyr) + 40 L-Alanyl-tRNA(Ala) + 11 L-Arginyl-tRNA(Arg) + 16 L-Asparaginyl-tRNA(Asn) + 6 L-Cysteinyl-tRNA(Cys) + 13 L-Glutaminyl-tRNA(Gln) + 29 Glycyl-tRNA(Gly) + 5 L-Histidyl-tRNA(His) + 28 L-Isoleucyl-tRNA(Ile) + 46 L-Leucyl-tRNA(Leu) + 34 L-Lysine-tRNA (Lys) + 8 L-Methionyl-tRNA (Met) + 16 L-Phenylalanyl-tRNA(Phe) + 22 L-Prolyl-tRNA(Pro) + 31 L-Seryl-tRNA(Ser) + 27 L-Threonyl-tRNA(Thr) + 6 L-Tryptophanyl-tRNA(Trp) + 34 L-Valyl-tRNA(Val) + 25 L-Aspartyl-tRNA(Asp) + 32 L-Glutamyl-tRNA(Glu) => 1782 H+ + 1782 Phosphate + 891 ADP + 891 GDP + 16 tRNA(Tyr) + 40 tRNA(Ala) + 11 tRNA(Arg) + 16 tRNA(Asn) + 6 tRNA(Cys) + 13 tRNA(Gln) + 29 tRNA(Gly) + 5 tRNA(His) + 28 tRNA(Ile) + 46 tRNA(Leu) + 34 tRNA(Lys) + 8 tRNA(Met) + 16 tRNA(Phe) + 22 tRNA(Pro) + 31 tRNA(Ser) + 27 tRNA(Thr) + 6 tRNA(Trp) + 34 tRNA(Val) + 25 tRNA(Asp) + 32 tRNA (Glu) + PAS_chr3_0528_peptide  (cytoplasm)

15879. r_PAS_chr3_0535_peptide_translation
   1538 H2O + 769 ATP + 769 GTP + 27 L-Tyrosyl-tRNA(Tyr) + 15 L-Alanyl-tRNA(Ala) + 10 L-Arginyl-tRNA(Arg) + 12 L-Asparaginyl-tRNA(Asn) + 3 L-Cysteinyl-tRNA(Cys) + 11 L-Glutaminyl-tRNA(Gln) + 22 Glycyl-tRNA(Gly) + 22 L-Histidyl-tRNA(His) + 13 L-Isoleucyl-tRNA(Ile) + 53 L-Leucyl-tRNA(Leu) + 20 L-Lysine-tRNA (Lys) + 13 L-Methionyl-tRNA (Met) + 26 L-Phenylalanyl-tRNA(Phe) + 20 L-Prolyl-tRNA(Pro) + 16 L-Seryl-tRNA(Ser) + 18 L-Threonyl-tRNA(Thr) + 8 L-Tryptophanyl-tRNA(Trp) + 28 L-Valyl-tRNA(Val) + 22 L-Aspartyl-tRNA(Asp) + 25 L-Glutamyl-tRNA(Glu) => 1538 H+ + 1538 Phosphate + 769 ADP + 769 GDP + 27 tRNA(Tyr) + 15 tRNA(Ala) + 10 tRNA(Arg) + 12 tRNA(Asn) + 3 tRNA(Cys) + 11 tRNA(Gln) + 22 tRNA(Gly) + 22 tRNA(His) + 13 tRNA(Ile) + 53 tRNA(Leu) + 20 tRNA(Lys) + 13 tRNA(Met) + 26 tRNA(Phe) + 20 tRNA(Pro) + 16 tRNA(Ser) + 18 tRNA(Thr) + 8 tRNA(Trp) + 28 tRNA(Val) + 22 tRNA(Asp) + 25 tRNA (Glu) + PAS_chr3_0535_peptide  (cytoplasm)

15880. r_PAS_chr3_0552_peptide_translation
   1326 H2O + 663 ATP + 663 GTP + 11 L-Tyrosyl-tRNA(Tyr) + 20 L-Alanyl-tRNA(Ala) + 14 L-Arginyl-tRNA(Arg) + 15 L-Asparaginyl-tRNA(Asn) + 2 L-Cysteinyl-tRNA(Cys) + 5 L-Glutaminyl-tRNA(Gln) + 20 Glycyl-tRNA(Gly) + 8 L-Histidyl-tRNA(His) + 28 L-Isoleucyl-tRNA(Ile) + 37 L-Leucyl-tRNA(Leu) + 22 L-Lysine-tRNA (Lys) + 12 L-Methionyl-tRNA (Met) + 16 L-Phenylalanyl-tRNA(Phe) + 12 L-Prolyl-tRNA(Pro) + 26 L-Seryl-tRNA(Ser) + 14 L-Threonyl-tRNA(Thr) + 2 L-Tryptophanyl-tRNA(Trp) + 29 L-Valyl-tRNA(Val) + 22 L-Aspartyl-tRNA(Asp) + 16 L-Glutamyl-tRNA(Glu) => 1326 H+ + 1326 Phosphate + 663 ADP + 663 GDP + 11 tRNA(Tyr) + 20 tRNA(Ala) + 14 tRNA(Arg) + 15 tRNA(Asn) + 2 tRNA(Cys) + 5 tRNA(Gln) + 20 tRNA(Gly) + 8 tRNA(His) + 28 tRNA(Ile) + 37 tRNA(Leu) + 22 tRNA(Lys) + 12 tRNA(Met) + 16 tRNA(Phe) + 12 tRNA(Pro) + 26 tRNA(Ser) + 14 tRNA(Thr) + 2 tRNA(Trp) + 29 tRNA(Val) + 22 tRNA(Asp) + 16 tRNA (Glu) + PAS_chr3_0552_peptide  (cytoplasm)

15881. r_PAS_chr3_0561_peptide_translation
   2490 H2O + 1245 ATP + 1245 GTP + 25 L-Tyrosyl-tRNA(Tyr) + 44 L-Alanyl-tRNA(Ala) + 26 L-Arginyl-tRNA(Arg) + 27 L-Asparaginyl-tRNA(Asn) + 4 L-Cysteinyl-tRNA(Cys) + 14 L-Glutaminyl-tRNA(Gln) + 46 Glycyl-tRNA(Gly) + 26 L-Histidyl-tRNA(His) + 42 L-Isoleucyl-tRNA(Ile) + 57 L-Leucyl-tRNA(Leu) + 32 L-Lysine-tRNA (Lys) + 12 L-Methionyl-tRNA (Met) + 29 L-Phenylalanyl-tRNA(Phe) + 29 L-Prolyl-tRNA(Pro) + 53 L-Seryl-tRNA(Ser) + 32 L-Threonyl-tRNA(Thr) + 11 L-Tryptophanyl-tRNA(Trp) + 40 L-Valyl-tRNA(Val) + 40 L-Aspartyl-tRNA(Asp) + 33 L-Glutamyl-tRNA(Glu) => 2490 H+ + 2490 Phosphate + 1245 ADP + 1245 GDP + 25 tRNA(Tyr) + 44 tRNA(Ala) + 26 tRNA(Arg) + 27 tRNA(Asn) + 4 tRNA(Cys) + 14 tRNA(Gln) + 46 tRNA(Gly) + 26 tRNA(His) + 42 tRNA(Ile) + 57 tRNA(Leu) + 32 tRNA(Lys) + 12 tRNA(Met) + 29 tRNA(Phe) + 29 tRNA(Pro) + 53 tRNA(Ser) + 32 tRNA(Thr) + 11 tRNA(Trp) + 40 tRNA(Val) + 40 tRNA(Asp) + 33 tRNA (Glu) + PAS_chr3_0561_peptide  (cytoplasm)

15882. r_PAS_chr3_0566_peptide_translation
   1566 H2O + 783 ATP + 783 GTP + 14 L-Tyrosyl-tRNA(Tyr) + 36 L-Alanyl-tRNA(Ala) + 11 L-Arginyl-tRNA(Arg) + 20 L-Asparaginyl-tRNA(Asn) + L-Cysteinyl-tRNA(Cys) + 12 L-Glutaminyl-tRNA(Gln) + 30 Glycyl-tRNA(Gly) + 9 L-Histidyl-tRNA(His) + 25 L-Isoleucyl-tRNA(Ile) + 37 L-Leucyl-tRNA(Leu) + 27 L-Lysine-tRNA (Lys) + 6 L-Methionyl-tRNA (Met) + 16 L-Phenylalanyl-tRNA(Phe) + 15 L-Prolyl-tRNA(Pro) + 32 L-Seryl-tRNA(Ser) + 20 L-Threonyl-tRNA(Thr) + 2 L-Tryptophanyl-tRNA(Trp) + 35 L-Valyl-tRNA(Val) + 18 L-Aspartyl-tRNA(Asp) + 25 L-Glutamyl-tRNA(Glu) => 1566 H+ + 1566 Phosphate + 783 ADP + 783 GDP + 14 tRNA(Tyr) + 36 tRNA(Ala) + 11 tRNA(Arg) + 20 tRNA(Asn) + tRNA(Cys) + 12 tRNA(Gln) + 30 tRNA(Gly) + 9 tRNA(His) + 25 tRNA(Ile) + 37 tRNA(Leu) + 27 tRNA(Lys) + 6 tRNA(Met) + 16 tRNA(Phe) + 15 tRNA(Pro) + 32 tRNA(Ser) + 20 tRNA(Thr) + 2 tRNA(Trp) + 35 tRNA(Val) + 18 tRNA(Asp) + 25 tRNA (Glu) + PAS_chr3_0566_peptide  (cytoplasm)

15883. r_PAS_chr3_0568_peptide_translation
   6978 H2O + 3489 ATP + 3489 GTP + 68 L-Tyrosyl-tRNA(Tyr) + 104 L-Alanyl-tRNA(Ala) + 86 L-Arginyl-tRNA(Arg) + 64 L-Asparaginyl-tRNA(Asn) + 20 L-Cysteinyl-tRNA(Cys) + 82 L-Glutaminyl-tRNA(Gln) + 111 Glycyl-tRNA(Gly) + 34 L-Histidyl-tRNA(His) + 100 L-Isoleucyl-tRNA(Ile) + 134 L-Leucyl-tRNA(Leu) + 91 L-Lysine-tRNA (Lys) + 56 L-Methionyl-tRNA (Met) + 56 L-Phenylalanyl-tRNA(Phe) + 133 L-Prolyl-tRNA(Pro) + 160 L-Seryl-tRNA(Ser) + 102 L-Threonyl-tRNA(Thr) + 14 L-Tryptophanyl-tRNA(Trp) + 110 L-Valyl-tRNA(Val) + 104 L-Aspartyl-tRNA(Asp) + 115 L-Glutamyl-tRNA(Glu) => 6978 H+ + 6978 Phosphate + 3489 ADP + 3489 GDP + 68 tRNA(Tyr) + 104 tRNA(Ala) + 86 tRNA(Arg) + 64 tRNA(Asn) + 20 tRNA(Cys) + 82 tRNA(Gln) + 111 tRNA(Gly) + 34 tRNA(His) + 100 tRNA(Ile) + 134 tRNA(Leu) + 91 tRNA(Lys) + 56 tRNA(Met) + 56 tRNA(Phe) + 133 tRNA(Pro) + 160 tRNA(Ser) + 102 tRNA(Thr) + 14 tRNA(Trp) + 110 tRNA(Val) + 104 tRNA(Asp) + 115 tRNA (Glu) + PAS_chr3_0568_peptide  (cytoplasm)

15884. r_PAS_chr3_0569_peptide_translation
   2706 H2O + 1353 ATP + 1353 GTP + 31 L-Tyrosyl-tRNA(Tyr) + 38 L-Alanyl-tRNA(Ala) + 30 L-Arginyl-tRNA(Arg) + 39 L-Asparaginyl-tRNA(Asn) + 8 L-Cysteinyl-tRNA(Cys) + 22 L-Glutaminyl-tRNA(Gln) + 59 Glycyl-tRNA(Gly) + 16 L-Histidyl-tRNA(His) + 33 L-Isoleucyl-tRNA(Ile) + 74 L-Leucyl-tRNA(Leu) + 38 L-Lysine-tRNA (Lys) + 13 L-Methionyl-tRNA (Met) + 34 L-Phenylalanyl-tRNA(Phe) + 30 L-Prolyl-tRNA(Pro) + 43 L-Seryl-tRNA(Ser) + 44 L-Threonyl-tRNA(Thr) + 6 L-Tryptophanyl-tRNA(Trp) + 49 L-Valyl-tRNA(Val) + 30 L-Aspartyl-tRNA(Asp) + 39 L-Glutamyl-tRNA(Glu) => 2706 H+ + 2706 Phosphate + 1353 ADP + 1353 GDP + 31 tRNA(Tyr) + 38 tRNA(Ala) + 30 tRNA(Arg) + 39 tRNA(Asn) + 8 tRNA(Cys) + 22 tRNA(Gln) + 59 tRNA(Gly) + 16 tRNA(His) + 33 tRNA(Ile) + 74 tRNA(Leu) + 38 tRNA(Lys) + 13 tRNA(Met) + 34 tRNA(Phe) + 30 tRNA(Pro) + 43 tRNA(Ser) + 44 tRNA(Thr) + 6 tRNA(Trp) + 49 tRNA(Val) + 30 tRNA(Asp) + 39 tRNA (Glu) + PAS_chr3_0569_peptide  (cytoplasm)

15885. r_PAS_chr3_0570_peptide_translation
   1238 H2O + 619 ATP + 619 GTP + 14 L-Tyrosyl-tRNA(Tyr) + 19 L-Alanyl-tRNA(Ala) + 13 L-Arginyl-tRNA(Arg) + 10 L-Asparaginyl-tRNA(Asn) + 3 L-Cysteinyl-tRNA(Cys) + 6 L-Glutaminyl-tRNA(Gln) + 14 Glycyl-tRNA(Gly) + 7 L-Histidyl-tRNA(His) + 31 L-Isoleucyl-tRNA(Ile) + 30 L-Leucyl-tRNA(Leu) + 22 L-Lysine-tRNA (Lys) + 14 L-Methionyl-tRNA (Met) + 12 L-Phenylalanyl-tRNA(Phe) + 16 L-Prolyl-tRNA(Pro) + 30 L-Seryl-tRNA(Ser) + 25 L-Threonyl-tRNA(Thr) + L-Tryptophanyl-tRNA(Trp) + 23 L-Valyl-tRNA(Val) + 8 L-Aspartyl-tRNA(Asp) + 11 L-Glutamyl-tRNA(Glu) => 1238 H+ + 1238 Phosphate + 619 ADP + 619 GDP + 14 tRNA(Tyr) + 19 tRNA(Ala) + 13 tRNA(Arg) + 10 tRNA(Asn) + 3 tRNA(Cys) + 6 tRNA(Gln) + 14 tRNA(Gly) + 7 tRNA(His) + 31 tRNA(Ile) + 30 tRNA(Leu) + 22 tRNA(Lys) + 14 tRNA(Met) + 12 tRNA(Phe) + 16 tRNA(Pro) + 30 tRNA(Ser) + 25 tRNA(Thr) + tRNA(Trp) + 23 tRNA(Val) + 8 tRNA(Asp) + 11 tRNA (Glu) + PAS_chr3_0570_peptide  (cytoplasm)

15886. r_PAS_chr3_0574_peptide_translation
   1446 H2O + 723 ATP + 723 GTP + 2 L-Tyrosyl-tRNA(Tyr) + 15 L-Alanyl-tRNA(Ala) + 20 L-Arginyl-tRNA(Arg) + 17 L-Asparaginyl-tRNA(Asn) + 11 L-Glutaminyl-tRNA(Gln) + 28 Glycyl-tRNA(Gly) + 9 L-Histidyl-tRNA(His) + 15 L-Isoleucyl-tRNA(Ile) + 27 L-Leucyl-tRNA(Leu) + 28 L-Lysine-tRNA (Lys) + 10 L-Methionyl-tRNA (Met) + 9 L-Phenylalanyl-tRNA(Phe) + 25 L-Prolyl-tRNA(Pro) + 33 L-Seryl-tRNA(Ser) + 30 L-Threonyl-tRNA(Thr) + 27 L-Valyl-tRNA(Val) + 24 L-Aspartyl-tRNA(Asp) + 31 L-Glutamyl-tRNA(Glu) => 1446 H+ + 1446 Phosphate + 723 ADP + 723 GDP + 2 tRNA(Tyr) + 15 tRNA(Ala) + 20 tRNA(Arg) + 17 tRNA(Asn) + 11 tRNA(Gln) + 28 tRNA(Gly) + 9 tRNA(His) + 15 tRNA(Ile) + 27 tRNA(Leu) + 28 tRNA(Lys) + 10 tRNA(Met) + 9 tRNA(Phe) + 25 tRNA(Pro) + 33 tRNA(Ser) + 30 tRNA(Thr) + 27 tRNA(Val) + 24 tRNA(Asp) + 31 tRNA (Glu) + PAS_chr3_0574_peptide  (cytoplasm)

15887. r_PAS_chr3_0576_peptide_translation
   2190 H2O + 1095 ATP + 1095 GTP + 15 L-Tyrosyl-tRNA(Tyr) + 61 L-Alanyl-tRNA(Ala) + 35 L-Arginyl-tRNA(Arg) + 17 L-Asparaginyl-tRNA(Asn) + 3 L-Cysteinyl-tRNA(Cys) + 27 L-Glutaminyl-tRNA(Gln) + 47 Glycyl-tRNA(Gly) + 2 L-Histidyl-tRNA(His) + 28 L-Isoleucyl-tRNA(Ile) + 59 L-Leucyl-tRNA(Leu) + 31 L-Lysine-tRNA (Lys) + 6 L-Methionyl-tRNA (Met) + 17 L-Phenylalanyl-tRNA(Phe) + 24 L-Prolyl-tRNA(Pro) + 38 L-Seryl-tRNA(Ser) + 24 L-Threonyl-tRNA(Thr) + 2 L-Tryptophanyl-tRNA(Trp) + 53 L-Valyl-tRNA(Val) + 23 L-Aspartyl-tRNA(Asp) + 35 L-Glutamyl-tRNA(Glu) => 2190 H+ + 2190 Phosphate + 1095 ADP + 1095 GDP + 15 tRNA(Tyr) + 61 tRNA(Ala) + 35 tRNA(Arg) + 17 tRNA(Asn) + 3 tRNA(Cys) + 27 tRNA(Gln) + 47 tRNA(Gly) + 2 tRNA(His) + 28 tRNA(Ile) + 59 tRNA(Leu) + 31 tRNA(Lys) + 6 tRNA(Met) + 17 tRNA(Phe) + 24 tRNA(Pro) + 38 tRNA(Ser) + 24 tRNA(Thr) + 2 tRNA(Trp) + 53 tRNA(Val) + 23 tRNA(Asp) + 35 tRNA (Glu) + PAS_chr3_0576_peptide  (cytoplasm)

15888. r_PAS_chr3_0578_peptide_translation
   1282 H2O + 641 ATP + 641 GTP + 9 L-Tyrosyl-tRNA(Tyr) + 15 L-Alanyl-tRNA(Ala) + 20 L-Arginyl-tRNA(Arg) + 10 L-Asparaginyl-tRNA(Asn) + 2 L-Cysteinyl-tRNA(Cys) + 11 L-Glutaminyl-tRNA(Gln) + 22 Glycyl-tRNA(Gly) + 12 L-Histidyl-tRNA(His) + 21 L-Isoleucyl-tRNA(Ile) + 34 L-Leucyl-tRNA(Leu) + 20 L-Lysine-tRNA (Lys) + 8 L-Methionyl-tRNA (Met) + 14 L-Phenylalanyl-tRNA(Phe) + 16 L-Prolyl-tRNA(Pro) + 26 L-Seryl-tRNA(Ser) + 18 L-Threonyl-tRNA(Thr) + 6 L-Tryptophanyl-tRNA(Trp) + 16 L-Valyl-tRNA(Val) + 15 L-Aspartyl-tRNA(Asp) + 25 L-Glutamyl-tRNA(Glu) => 1282 H+ + 1282 Phosphate + 641 ADP + 641 GDP + 9 tRNA(Tyr) + 15 tRNA(Ala) + 20 tRNA(Arg) + 10 tRNA(Asn) + 2 tRNA(Cys) + 11 tRNA(Gln) + 22 tRNA(Gly) + 12 tRNA(His) + 21 tRNA(Ile) + 34 tRNA(Leu) + 20 tRNA(Lys) + 8 tRNA(Met) + 14 tRNA(Phe) + 16 tRNA(Pro) + 26 tRNA(Ser) + 18 tRNA(Thr) + 6 tRNA(Trp) + 16 tRNA(Val) + 15 tRNA(Asp) + 25 tRNA (Glu) + PAS_chr3_0578_peptide  (cytoplasm)

15889. r_PAS_chr3_0579_peptide_translation
   2674 H2O + 1337 ATP + 1337 GTP + 25 L-Tyrosyl-tRNA(Tyr) + 70 L-Alanyl-tRNA(Ala) + 33 L-Arginyl-tRNA(Arg) + 22 L-Asparaginyl-tRNA(Asn) + 5 L-Cysteinyl-tRNA(Cys) + 23 L-Glutaminyl-tRNA(Gln) + 36 Glycyl-tRNA(Gly) + 17 L-Histidyl-tRNA(His) + 19 L-Isoleucyl-tRNA(Ile) + 70 L-Leucyl-tRNA(Leu) + 50 L-Lysine-tRNA (Lys) + 14 L-Methionyl-tRNA (Met) + 23 L-Phenylalanyl-tRNA(Phe) + 31 L-Prolyl-tRNA(Pro) + 41 L-Seryl-tRNA(Ser) + 35 L-Threonyl-tRNA(Thr) + 6 L-Tryptophanyl-tRNA(Trp) + 57 L-Valyl-tRNA(Val) + 40 L-Aspartyl-tRNA(Asp) + 51 L-Glutamyl-tRNA(Glu) => 2674 H+ + 2674 Phosphate + 1337 ADP + 1337 GDP + 25 tRNA(Tyr) + 70 tRNA(Ala) + 33 tRNA(Arg) + 22 tRNA(Asn) + 5 tRNA(Cys) + 23 tRNA(Gln) + 36 tRNA(Gly) + 17 tRNA(His) + 19 tRNA(Ile) + 70 tRNA(Leu) + 50 tRNA(Lys) + 14 tRNA(Met) + 23 tRNA(Phe) + 31 tRNA(Pro) + 41 tRNA(Ser) + 35 tRNA(Thr) + 6 tRNA(Trp) + 57 tRNA(Val) + 40 tRNA(Asp) + 51 tRNA (Glu) + PAS_chr3_0579_peptide  (cytoplasm)

15890. r_PAS_chr3_0585_peptide_translation
   822 H2O + 411 ATP + 411 GTP + 14 L-Tyrosyl-tRNA(Tyr) + 13 L-Alanyl-tRNA(Ala) + 15 L-Arginyl-tRNA(Arg) + 4 L-Asparaginyl-tRNA(Asn) + 5 L-Cysteinyl-tRNA(Cys) + 9 L-Glutaminyl-tRNA(Gln) + 11 Glycyl-tRNA(Gly) + 6 L-Histidyl-tRNA(His) + 9 L-Isoleucyl-tRNA(Ile) + 10 L-Leucyl-tRNA(Leu) + 8 L-Lysine-tRNA (Lys) + 14 L-Methionyl-tRNA (Met) + 7 L-Phenylalanyl-tRNA(Phe) + 14 L-Prolyl-tRNA(Pro) + 20 L-Seryl-tRNA(Ser) + 12 L-Threonyl-tRNA(Thr) + 4 L-Tryptophanyl-tRNA(Trp) + 17 L-Valyl-tRNA(Val) + 11 L-Aspartyl-tRNA(Asp) + 2 L-Glutamyl-tRNA(Glu) => 822 H+ + 822 Phosphate + 411 ADP + 411 GDP + 14 tRNA(Tyr) + 13 tRNA(Ala) + 15 tRNA(Arg) + 4 tRNA(Asn) + 5 tRNA(Cys) + 9 tRNA(Gln) + 11 tRNA(Gly) + 6 tRNA(His) + 9 tRNA(Ile) + 10 tRNA(Leu) + 8 tRNA(Lys) + 14 tRNA(Met) + 7 tRNA(Phe) + 14 tRNA(Pro) + 20 tRNA(Ser) + 12 tRNA(Thr) + 4 tRNA(Trp) + 17 tRNA(Val) + 11 tRNA(Asp) + 2 tRNA (Glu) + PAS_chr3_0585_peptide  (cytoplasm)

15891. r_PAS_chr3_0591_peptide_translation
   1510 H2O + 755 ATP + 755 GTP + 11 L-Tyrosyl-tRNA(Tyr) + 23 L-Alanyl-tRNA(Ala) + 13 L-Arginyl-tRNA(Arg) + 16 L-Asparaginyl-tRNA(Asn) + 8 L-Cysteinyl-tRNA(Cys) + 14 L-Glutaminyl-tRNA(Gln) + 32 Glycyl-tRNA(Gly) + 7 L-Histidyl-tRNA(His) + 28 L-Isoleucyl-tRNA(Ile) + 33 L-Leucyl-tRNA(Leu) + 20 L-Lysine-tRNA (Lys) + 12 L-Methionyl-tRNA (Met) + 17 L-Phenylalanyl-tRNA(Phe) + 14 L-Prolyl-tRNA(Pro) + 36 L-Seryl-tRNA(Ser) + 25 L-Threonyl-tRNA(Thr) + 2 L-Tryptophanyl-tRNA(Trp) + 26 L-Valyl-tRNA(Val) + 19 L-Aspartyl-tRNA(Asp) + 21 L-Glutamyl-tRNA(Glu) => 1510 H+ + 1510 Phosphate + 755 ADP + 755 GDP + 11 tRNA(Tyr) + 23 tRNA(Ala) + 13 tRNA(Arg) + 16 tRNA(Asn) + 8 tRNA(Cys) + 14 tRNA(Gln) + 32 tRNA(Gly) + 7 tRNA(His) + 28 tRNA(Ile) + 33 tRNA(Leu) + 20 tRNA(Lys) + 12 tRNA(Met) + 17 tRNA(Phe) + 14 tRNA(Pro) + 36 tRNA(Ser) + 25 tRNA(Thr) + 2 tRNA(Trp) + 26 tRNA(Val) + 19 tRNA(Asp) + 21 tRNA (Glu) + PAS_chr3_0591_peptide  (cytoplasm)

15892. r_PAS_chr3_0597_peptide_translation
   1654 H2O + 827 ATP + 827 GTP + 23 L-Tyrosyl-tRNA(Tyr) + 22 L-Alanyl-tRNA(Ala) + 20 L-Arginyl-tRNA(Arg) + 6 L-Asparaginyl-tRNA(Asn) + 8 L-Cysteinyl-tRNA(Cys) + 9 L-Glutaminyl-tRNA(Gln) + 24 Glycyl-tRNA(Gly) + 17 L-Histidyl-tRNA(His) + 27 L-Isoleucyl-tRNA(Ile) + 54 L-Leucyl-tRNA(Leu) + 11 L-Lysine-tRNA (Lys) + 6 L-Methionyl-tRNA (Met) + 27 L-Phenylalanyl-tRNA(Phe) + 23 L-Prolyl-tRNA(Pro) + 38 L-Seryl-tRNA(Ser) + 31 L-Threonyl-tRNA(Thr) + 9 L-Tryptophanyl-tRNA(Trp) + 34 L-Valyl-tRNA(Val) + 15 L-Aspartyl-tRNA(Asp) + 9 L-Glutamyl-tRNA(Glu) => 1654 H+ + 1654 Phosphate + 827 ADP + 827 GDP + 23 tRNA(Tyr) + 22 tRNA(Ala) + 20 tRNA(Arg) + 6 tRNA(Asn) + 8 tRNA(Cys) + 9 tRNA(Gln) + 24 tRNA(Gly) + 17 tRNA(His) + 27 tRNA(Ile) + 54 tRNA(Leu) + 11 tRNA(Lys) + 6 tRNA(Met) + 27 tRNA(Phe) + 23 tRNA(Pro) + 38 tRNA(Ser) + 31 tRNA(Thr) + 9 tRNA(Trp) + 34 tRNA(Val) + 15 tRNA(Asp) + 9 tRNA (Glu) + PAS_chr3_0597_peptide  (cytoplasm)

15893. r_PAS_chr3_0602_peptide_translation
   1342 H2O + 671 ATP + 671 GTP + 25 L-Tyrosyl-tRNA(Tyr) + 26 L-Alanyl-tRNA(Ala) + 11 L-Arginyl-tRNA(Arg) + 7 L-Asparaginyl-tRNA(Asn) + 5 L-Cysteinyl-tRNA(Cys) + 9 L-Glutaminyl-tRNA(Gln) + 18 Glycyl-tRNA(Gly) + 8 L-Histidyl-tRNA(His) + 19 L-Isoleucyl-tRNA(Ile) + 42 L-Leucyl-tRNA(Leu) + 21 L-Lysine-tRNA (Lys) + 6 L-Methionyl-tRNA (Met) + 27 L-Phenylalanyl-tRNA(Phe) + 10 L-Prolyl-tRNA(Pro) + 24 L-Seryl-tRNA(Ser) + 19 L-Threonyl-tRNA(Thr) + 7 L-Tryptophanyl-tRNA(Trp) + 32 L-Valyl-tRNA(Val) + 7 L-Aspartyl-tRNA(Asp) + 12 L-Glutamyl-tRNA(Glu) => 1342 H+ + 1342 Phosphate + 671 ADP + 671 GDP + 25 tRNA(Tyr) + 26 tRNA(Ala) + 11 tRNA(Arg) + 7 tRNA(Asn) + 5 tRNA(Cys) + 9 tRNA(Gln) + 18 tRNA(Gly) + 8 tRNA(His) + 19 tRNA(Ile) + 42 tRNA(Leu) + 21 tRNA(Lys) + 6 tRNA(Met) + 27 tRNA(Phe) + 10 tRNA(Pro) + 24 tRNA(Ser) + 19 tRNA(Thr) + 7 tRNA(Trp) + 32 tRNA(Val) + 7 tRNA(Asp) + 12 tRNA (Glu) + PAS_chr3_0602_peptide  (cytoplasm)

15894. r_PAS_chr3_0604_peptide_translation
   1370 H2O + 685 ATP + 685 GTP + 12 L-Tyrosyl-tRNA(Tyr) + 19 L-Alanyl-tRNA(Ala) + 10 L-Arginyl-tRNA(Arg) + 20 L-Asparaginyl-tRNA(Asn) + 6 L-Cysteinyl-tRNA(Cys) + 14 L-Glutaminyl-tRNA(Gln) + 23 Glycyl-tRNA(Gly) + 6 L-Histidyl-tRNA(His) + 29 L-Isoleucyl-tRNA(Ile) + 32 L-Leucyl-tRNA(Leu) + 17 L-Lysine-tRNA (Lys) + 4 L-Methionyl-tRNA (Met) + 8 L-Phenylalanyl-tRNA(Phe) + 14 L-Prolyl-tRNA(Pro) + 32 L-Seryl-tRNA(Ser) + 21 L-Threonyl-tRNA(Thr) + 2 L-Tryptophanyl-tRNA(Trp) + 29 L-Valyl-tRNA(Val) + 16 L-Aspartyl-tRNA(Asp) + 28 L-Glutamyl-tRNA(Glu) => 1370 H+ + 1370 Phosphate + 685 ADP + 685 GDP + 12 tRNA(Tyr) + 19 tRNA(Ala) + 10 tRNA(Arg) + 20 tRNA(Asn) + 6 tRNA(Cys) + 14 tRNA(Gln) + 23 tRNA(Gly) + 6 tRNA(His) + 29 tRNA(Ile) + 32 tRNA(Leu) + 17 tRNA(Lys) + 4 tRNA(Met) + 8 tRNA(Phe) + 14 tRNA(Pro) + 32 tRNA(Ser) + 21 tRNA(Thr) + 2 tRNA(Trp) + 29 tRNA(Val) + 16 tRNA(Asp) + 28 tRNA (Glu) + PAS_chr3_0604_peptide  (cytoplasm)